iSR432 (desmondlun/MOST): Nucleotide Sugar Metabolism
Organism: an organism or community that the file does not name
3 reactions.

1. glucose-1-phosphatethymidylyltransferase (G1PTT), EC 2.7.7.33
   DTTP C10H13N2O14P3 + D-Glucose 1-phosphate + H+ <=> DTDPglucose + Diphosphate  (cytosol)

2. dTDPglucose4,6-dehydratase (TDPGDH), EC 4.2.1.46
   DTDPglucose => DTDP-4-dehydro-6-deoxy-D-glucose + H2O  (cytosol)

3. dTDP-4-dehydrorhamnose3,5-epimerase (TDPDRE), EC 5.1.3.13
   DTDP-4-dehydro-6-deoxy-D-glucose => DTDP-4-dehydro-6-deoxy-L-mannose  (cytosol)